A KEGG organism pathway
Organism: Microbulbifer spongiae (Prokaryotes > Bacteria > other Gammaproteobacteria > Microbulbifer)
Projected from a reference pathway through KEGG orthologs, so not all of it need apply to this organism.
Only part of this genome's gene assignments is listed here. (part 4 of 5)

## Further reactions
  5'-Methylthioadenosine <=> S-Methyl-5-thio-D-ribose 1-phosphate. 5'-Methylthioadenosine + Orthophosphate <=> Adenine + S-Methyl-5-thio-D-ribose 1-phosphate (R01402, EC 2.4.2.28). Catalysed by 5'-methylthioadenosine phosphorylase: mtnP (M8T91_07700); purine-nucleoside/S-methyl-5'-thioadenosine phosphorylase / adenosine deaminase: pgeF.
  Hydrogenobyrinate a,c diamide <=> Cob(II)yrinate a,c diamide. Hydrogenobyrinate a,c diamide + Cobalt ion + ATP + H2O <=> Cob(II)yrinate a,c diamide + Orthophosphate + ADP + H+ (R05227, EC 6.6.1.2). Catalysed by cobaltochelatase CobN: cobN (M8T91_11815).
  GTP <=> 2,5-Diamino-6-(5-phospho-D-ribosylamino)pyrimidin-4(3H)-one. GTP + 4 H2O <=> Formate + 2,5-Diamino-6-(5-phospho-D-ribosylamino)pyrimidin-4(3H)-one + 2 Orthophosphate (R00425, EC 3.5.4.25). Catalysed by GTP cyclohydrolase II: ribA (M8T91_02880); 3,4-dihydroxy 2-butanone 4-phosphate synthase / GTP cyclohydrolase II: ribBA (M8T91_02850).
  2,5-Diamino-6-(5-phospho-D-ribosylamino)pyrimidin-4(3H)-one <=> 5-Amino-6-(5'-phosphoribosylamino)uracil. 2,5-Diamino-6-(5-phospho-D-ribosylamino)pyrimidin-4(3H)-one + H2O <=> 5-Amino-6-(5'-phosphoribosylamino)uracil + Ammonia (R03459, EC 3.5.4.26). Catalysed by diaminohydroxyphosphoribosylaminopyrimidine deaminase / 5-amino-6-(5-phosphoribosylamino)uracil reductase: ribD (M8T91_02840).
  5-Amino-6-(5'-phosphoribosylamino)uracil <=> 5-Amino-6-(5'-phospho-D-ribitylamino)uracil. 5-Amino-6-(5'-phospho-D-ribitylamino)uracil + NADP+ <=> 5-Amino-6-(5'-phosphoribosylamino)uracil + NADPH + H+ (R03458, EC 1.1.1.193). Catalysed by diaminohydroxyphosphoribosylaminopyrimidine deaminase / 5-amino-6-(5-phosphoribosylamino)uracil reductase: ribD.
  D-Ribulose 5-phosphate <=> L-3,4-Dihydroxybutan-2-one 4-phosphate. D-Ribulose 5-phosphate <=> L-3,4-Dihydroxybutan-2-one 4-phosphate + Formate (R07281, EC 4.1.99.12). Catalysed by 3,4-dihydroxy 2-butanone 4-phosphate synthase / GTP cyclohydrolase II: ribBA.
  5-Amino-6-(1-D-ribitylamino)uracil + L-3,4-Dihydroxybutan-2-one 4-phosphate <=> 6,7-Dimethyl-8-(D-ribityl)lumazine. 5-Amino-6-(1-D-ribitylamino)uracil + L-3,4-Dihydroxybutan-2-one 4-phosphate <=> 6,7-Dimethyl-8-(D-ribityl)lumazine + 2 H2O + Orthophosphate (R04457, EC 2.5.1.78). Catalysed by 6,7-dimethyl-8-ribityllumazine synthase: ribE (M8T91_02855).
  Demethylmenaquinol <=> Menaquinol. Demethylmenaquinol + S-Adenosyl-L-methionine <=> Menaquinol + S-Adenosyl-L-homocysteine (R09736, EC 2.1.1.163). Catalysed by demethylmenaquinone methyltransferase / 2-methoxy-6-polyprenyl-1,4-benzoquinol methylase: ubiE.
  L-Homocysteine <=> L-Methionine. 5-Methyltetrahydrofolate + L-Homocysteine <=> Tetrahydrofolate + L-Methionine (R00946, EC 2.1.1.13). Catalysed by 5-methyltetrahydrofolate--homocysteine methyltransferase: metH (M8T91_11550).
  L-Homocysteine <=> L-Methionine. 5-Methyltetrahydropteroyltri-L-glutamate + L-Homocysteine <=> Tetrahydropteroyltri-L-glutamate + L-Methionine (R04405, EC 2.1.1.14). Catalysed by 5-methyltetrahydropteroyltriglutamate--homocysteine methyltransferase: metE (M8T91_12835).
  Cob(II)yrinate a,c diamide <=> Adenosyl cobyrinate a,c diamide. 2 ATP + 2 Cob(II)yrinate a,c diamide + [Reduced NADPH---hemoprotein reductase] <=> 2 Triphosphate + 2 Adenosyl cobyrinate a,c diamide + [Oxidized NADPH---hemoprotein reductase] (R12184, EC 2.5.1.17). Catalysed by cob(I)alamin adenosyltransferase: cobO (M8T91_02745).
  trans-Cinnamate <=> cis-3-(3-Carboxyethenyl)-3,5-cyclohexadiene-1,2-diol. trans-Cinnamate + Oxygen + NADH + H+ <=> cis-3-(3-Carboxyethenyl)-3,5-cyclohexadiene-1,2-diol + NAD+ (R06783, EC 1.14.12.19). Catalysed by 3-phenylpropionate/trans-cinnamate dioxygenase ferredoxin reductase component: M8T91_14090.
  5-Carboxy-2-pentenoyl-CoA <=> (3S)-3-Hydroxyadipyl-CoA. 5-Carboxy-2-pentenoyl-CoA + H2O <=> (3S)-3-Hydroxyadipyl-CoA (R06942, EC 4.2.1.17). Catalysed by 3-hydroxyacyl-CoA dehydrogenase / enoyl-CoA hydratase / 3-hydroxybutyryl-CoA epimerase / enoyl-CoA isomerase: fadB.
  (3S)-3-Hydroxyadipyl-CoA <=> 3-Oxoadipyl-CoA. (3S)-3-Hydroxyadipyl-CoA + NAD+ <=> 3-Oxoadipyl-CoA + NADH + H+ (R06941, EC 1.1.1.35). Catalysed by 3-hydroxyacyl-CoA dehydrogenase / enoyl-CoA hydratase / 3-hydroxybutyryl-CoA epimerase / enoyl-CoA isomerase: fadB.
  3-Oxoadipyl-CoA <=> Succinyl-CoA. Succinyl-CoA + Acetyl-CoA <=> CoA + 3-Oxoadipyl-CoA (R00829, EC 2.3.1.16). Catalysed by acetyl-CoA acyltransferase: M8T91_14110.
  Coproporphyrin III <=> Fe-coproporphyrin III. Fe-coproporphyrin III + 2 H+ <=> Coproporphyrin III + Fe2+ (R11329, EC 4.99.1.9). Catalysed by protoporphyrin/coproporphyrin ferrochelatase: hemH.
  Glycine <=> Iminoglycine. Glycine + Oxygen <=> Iminoglycine + Hydrogen peroxide (R07463, EC 1.4.3.19). Catalysed by glycine oxidase: thiO (M8T91_06160).
  D-Mannose 6-phosphate <=> D-Mannose 1-phosphate (R01818, EC 5.4.2.8). Catalysed by phosphomannomutase: M8T91_15745.
  N-Acetyl-L-citrulline <=> L-Citrulline. N-Acetyl-L-citrulline + H2O <=> Acetate + L-Citrulline (R09107, EC 3.5.1.16). Catalysed by acetylornithine deacetylase: argE.
  Indoleglycerol phosphate <=> Indole. Indoleglycerol phosphate <=> Indole + D-Glyceraldehyde 3-phosphate (R02340, EC 4.2.1.20). Catalysed by tryptophan synthase alpha chain: trpA.
  Pantetheine 4'-phosphate <=> Dephospho-CoA. ATP + Pantetheine 4'-phosphate <=> Diphosphate + Dephospho-CoA (R03035, EC 2.7.7.3). Catalysed by pantetheine-phosphate adenylyltransferase: coaD (M8T91_18185).
  Nitrite <=> Nitric oxide. Nitric oxide + H2O + Ferricytochrome c <=> Nitrite + Ferrocytochrome c + H+ (R00783, EC 1.7.2.1). Catalysed by nitrite reductase (NO-forming): nirK (M8T91_15385).
  Nitrite <=> Nitric oxide. Nitric oxide + H2O + Oxidized azurin <=> Nitrite + Reduced azurin + H+ (R00785, EC 1.7.2.1). Catalysed by nitrite reductase (NO-forming): nirK.
  Acetate <=> Acetyl-CoA. ATP + Acetate + CoA <=> AMP + Diphosphate + Acetyl-CoA (R00235, EC 6.2.1.1). Catalysed by acetyl-CoA synthetase: acs (M8T91_16670).
  D-Glucose 1-phosphate <=> UDP-glucose. UTP + D-Glucose 1-phosphate <=> Diphosphate + UDP-glucose (R00289, EC 2.7.7.9). Catalysed by UTP--glucose-1-phosphate uridylyltransferase: galU (M8T91_15750).
  10-Formyltetrahydrofolate <=> 5,10-Methenyltetrahydrofolate. 5,10-Methenyltetrahydrofolate + H2O <=> 10-Formyltetrahydrofolate + H+ (R01655, EC 3.5.4.9). Catalysed by methylenetetrahydrofolate dehydrogenase (NADP+) / methenyltetrahydrofolate cyclohydrolase: folD (M8T91_10650).
  5,10-Methenyltetrahydrofolate <=> 5,10-Methylenetetrahydrofolate. 5,10-Methylenetetrahydrofolate + NADP+ <=> 5,10-Methenyltetrahydrofolate + NADPH (R01220, EC 1.5.1.5). Catalysed by methylenetetrahydrofolate dehydrogenase (NADP+) / methenyltetrahydrofolate cyclohydrolase: folD.
  5,10-Methylenetetrahydrofolate <=> 5-Methyltetrahydrofolate. 5-Methyltetrahydrofolate + NAD+ <=> 5,10-Methylenetetrahydrofolate + NADH + H+ (R07168, EC 1.5.1.54). Catalysed by methylenetetrahydrofolate reductase (NADH): metF (M8T91_17625).
  Thiamin monophosphate <=> Thiamine. Thiamin monophosphate + H2O <=> Thiamine + Orthophosphate (R02135, EC 3.1.3.100). Catalysed by ribosome biogenesis GTPase / thiamine phosphate phosphatase: rsgA (M8T91_00795).
  N-Carbamoyl-L-aspartate <=> (S)-Dihydroorotate. (S)-Dihydroorotate + H2O <=> N-Carbamoyl-L-aspartate (R01993, EC 3.5.2.3). Catalysed by dihydroorotase: pyrC (M8T91_03360).
  Orotate + 5-Phospho-alpha-D-ribose 1-diphosphate <=> Orotidine 5'-phosphate. Orotidine 5'-phosphate + Diphosphate <=> Orotate + 5-Phospho-alpha-D-ribose 1-diphosphate (R01870, EC 2.4.2.10). Catalysed by orotate phosphoribosyltransferase: pyrE (M8T91_18115).
  Orotidine 5'-phosphate <=> UMP. Orotidine 5'-phosphate <=> UMP + CO2 (R00965, EC 4.1.1.23). Catalysed by orotidine-5'-phosphate decarboxylase: pyrF (M8T91_08880).
  4-Imidazolone-5-propanoate <=> N-Formimino-L-glutamate. 4-Imidazolone-5-propanoate + H2O <=> N-Formimino-L-glutamate (R02288, EC 3.5.2.7). Catalysed by imidazolonepropionase: hutI (M8T91_17140).
  N-Formimino-L-glutamate <=> L-Glutamate. N-Formimino-L-glutamate + H2O <=> L-Glutamate + Formamide (R02285, EC 3.5.3.8). Catalysed by formiminoglutamase: hutG (M8T91_17135).
  (S)-Malate <=> Glyoxylate. (S)-Malate + CoA <=> Acetyl-CoA + H2O + Glyoxylate (R00472, EC 2.3.3.9). Catalysed by malate synthase: M8T91_11090.
  dTMP <=> dTDP. ATP + dTMP <=> ADP + dTDP (R02094, EC 2.7.4.9). Catalysed by dTMP kinase: tmk (M8T91_11260).
  dTDP <=> dTTP. ATP + dTDP <=> ADP + dTTP (R02093, EC 2.7.4.6). Catalysed by nucleoside-diphosphate kinase: ndk.
  D-glycero-beta-D-manno-Heptose 1,7-bisphosphate <=> D-glycero-beta-D-manno-Heptose 1-phosphate. D-glycero-beta-D-manno-Heptose 1,7-bisphosphate + H2O <=> D-glycero-beta-D-manno-Heptose 1-phosphate + Orthophosphate (R05647, EC 3.1.3.82). Catalysed by D-glycero-D-manno-heptose 1,7-bisphosphate phosphatase: gmhB (M8T91_00290).
  L-Tyrosine <=> 3-(4-Hydroxyphenyl)pyruvate. L-Tyrosine + 2-Oxoglutarate <=> 3-(4-Hydroxyphenyl)pyruvate + L-Glutamate (R00734, EC 2.6.1.9). Catalysed by histidinol-phosphate aminotransferase: hisC.
  3-(4-Hydroxyphenyl)pyruvate <=> Homogentisate. 3-(4-Hydroxyphenyl)pyruvate + Oxygen <=> Homogentisate + CO2 (R02521, EC 1.13.11.27). Catalysed by 4-hydroxyphenylpyruvate dioxygenase: hppD (M8T91_01020).
  4-Maleylacetoacetate <=> 4-Fumarylacetoacetate (R03181, EC 5.2.1.2). Catalysed by maleylacetoacetate isomerase: maiA (M8T91_05935).
  O-Phospho-L-homoserine <=> L-Threonine. O-Phospho-L-homoserine + H2O <=> L-Threonine + Orthophosphate (R01466, EC 4.2.3.1). Catalysed by threonine synthase: thrC (M8T91_05430).
  Dephospho-CoA <=> CoA. ATP + Dephospho-CoA <=> ADP + CoA (R00130, EC 2.7.1.24). Catalysed by dephospho-CoA kinase: coaE (M8T91_11895).
  Reduced FMN <=> FMN. Reduced FMN + NAD+ <=> FMN + NADH + H+ (R05705, EC 1.5.1.36). Catalysed by 4-hydroxyphenylacetate 3-hydroxylase, reductase component: M8T91_12380.
  4'-Dephosphorylated 1-PEtN-KDO-lipid A <=> H. pylori KDO-lipid A. 4'-Dephosphorylated 1-PEtN-KDO-lipid A + H2O <=> H. pylori KDO-lipid A + (R)-3-(Tetradecanoyloxy)hexadecanoic acid (R12204, EC 3.1.1.-). Catalysed by lipid A 3-O-deacylase: M8T91_05470.
  8-Amino-7-(carboxyamino)nonanoate <=> Dethiobiotin. 8-Amino-7-(carboxyamino)nonanoate + ATP <=> Dethiobiotin + ADP + Orthophosphate (R12934, EC 6.3.3.3). Catalysed by dethiobiotin synthetase: bioD.
  L-Histidine <=> Hercynine. L-Histidine + 3 S-Adenosyl-L-methionine + H+ <=> Hercynine + 3 S-Adenosyl-L-homocysteine (R01169, EC 2.1.1.44). Catalysed by L-histidine Nalpha-methyltransferase: egtD (M8T91_11060).
  1D-myo-Inositol 3-phosphate <=> myo-Inositol. 1D-myo-Inositol 3-phosphate + H2O <=> myo-Inositol + Orthophosphate (R01187, EC 3.1.3.25). Catalysed by myo-inositol-1(or 4)-monophosphatase: M8T91_12540.
  Sulfate <=> Adenylyl sulfate. ATP + Sulfate <=> Diphosphate + Adenylyl sulfate (R00529, EC 2.7.7.4). Catalysed by sulfate adenylyltransferase: sat (M8T91_04915).
  Adenylyl sulfate <=> 3'-Phosphoadenylyl sulfate. ATP + Adenylyl sulfate <=> ADP + 3'-Phosphoadenylyl sulfate (R00509, EC 2.7.1.25). Catalysed by adenylylsulfate kinase: cysC (M8T91_08460).
  UDP-alpha-D-galactose <=> UDP-glucose. UDP-glucose <=> UDP-alpha-D-galactose (R00291, EC 5.1.3.2). Catalysed by UDP-glucose 4-epimerase: galE (M8T91_01920), galE (M8T91_12885).
  (S)-1-Pyrroline-5-carboxylate <=> L-Proline. L-Proline + NAD+ <=> (S)-1-Pyrroline-5-carboxylate + NADH + H+ (R01248, EC 1.5.1.2). Catalysed by pyrroline-5-carboxylate reductase: proC.
  D-glycero-alpha-D-manno-Heptose 1,7-bisphosphate <=> D-glycero-alpha-D-manno-Heptose 1-phosphate. D-glycero-alpha-D-manno-Heptose 1,7-bisphosphate + H2O <=> D-glycero-alpha-D-manno-Heptose 1-phosphate + Orthophosphate (R09771, EC 3.1.3.83). Catalysed by D-glycero-D-manno-heptose 1,7-bisphosphate phosphatase: gmhB.
  3-(Methylthio)propanoyl-CoA <=> 3-(Methylthio)acryloyl-CoA. 3-(Methylthio)propanoyl-CoA + Acceptor <=> 3-(Methylthio)acryloyl-CoA + Reduced acceptor (R11130, EC 1.3.99.41). Catalysed by 3-(methylsulfanyl)propanoyl-CoA dehydrogenase: M8T91_06105.
  Chorismate <=> Prephenate (R01715, EC 5.4.99.5). Catalysed by chorismate mutase / prephenate dehydratase: pheA (M8T91_08845).
  Prephenate <=> Phenylpyruvate. Prephenate <=> Phenylpyruvate + H2O + CO2 (R01373, EC 4.2.1.51). Catalysed by chorismate mutase / prephenate dehydratase: pheA.
  Phenylpyruvate <=> L-Phenylalanine. L-Phenylalanine + 2-Oxoglutarate <=> Phenylpyruvate + L-Glutamate (R00694, EC 2.6.1.9). Catalysed by histidinol-phosphate aminotransferase: hisC.
  L-Glutamate <=> 4-Aminobutanoate. L-Glutamate <=> 4-Aminobutanoate + CO2 (R00261, EC 4.1.1.15). Catalysed by glutamate decarboxylase: M8T91_15345.
  L-Arogenate <=> L-Phenylalanine. L-Arogenate <=> L-Phenylalanine + H2O + CO2 (R00691, EC 4.2.1.51). Catalysed by chorismate mutase / prephenate dehydratase: pheA.
  Nitrate <=> Nitrite. Nitrate + Hydroquinone <=> Nitrite + Quinone + H2O (R09497, EC 1.7.5.1). Catalysed by nitrate reductase / nitrite oxidoreductase, beta subunit: narH; nitrate reductase gamma subunit: narI.
  UDP-N-acetyl-alpha-D-glucosamine <=> UDP-N-acetyl-D-mannosamine (R00420, EC 5.1.3.14). Catalysed by UDP-N-acetylglucosamine 2-epimerase (non-hydrolysing): wecB (M8T91_08490).
  Ubiquinone + NADH + H+ => Ubiquinol + NAD+. Ubiquinone + NADH + H+ + 4 H+ <=> Ubiquinol + NAD+ + 4 H+ (R11945, EC 7.1.1.2). Catalysed by NADH-quinone oxidoreductase subunit A: ndhC (M8T91_13045); NADH-quinone oxidoreductase subunit E: nuoE (M8T91_13060); NADH-quinone oxidoreductase subunit F: nuoF (M8T91_13065); NADH-quinone oxidoreductase subunit G: nuoG (M8T91_13070); NADH-quinone oxidoreductase subunit H: nuoH (M8T91_13075); NADH-quinone oxidoreductase subunit I: nuoI (M8T91_13080); NADH-quinone oxidoreductase subunit J: nuoJ (M8T91_13085); NADH-quinone oxidoreductase subunit K: nuoK (M8T91_13090); NADH-quinone oxidoreductase subunit L: nuoL (M8T91_13095).
  2-Oxoadipate <=> Glutaryl-CoA. 2-Oxoadipate + CoA + NAD+ <=> Glutaryl-CoA + CO2 + NADH + H+ (R01933, EC 1.2.1.-). Catalysed by dihydrolipoyl dehydrogenase: lpdA; 2-oxoglutarate dehydrogenase E2 component (dihydrolipoamide succinyltransferase): odhB (M8T91_07665).
  3-Oxostearoyl-[acp] <=> (3R)-3-Hydroxyoctadecanoyl-[acyl-carrier protein]. 3-Oxostearoyl-[acp] + NADPH + H+ <=> (3R)-3-Hydroxyoctadecanoyl-[acyl-carrier protein] + NADP+ (R07763, EC 1.1.1.100). Catalysed by 3-oxoacyl-[acyl-carrier protein] reductase: fabG.
  (3R)-3-Hydroxyoctadecanoyl-[acyl-carrier protein] <=> (2E)-Octadecenoyl-[acp]. (3R)-3-Hydroxyoctadecanoyl-[acyl-carrier protein] <=> (2E)-Octadecenoyl-[acp] + H2O (R07764, EC 2.3.1.-, 4.2.1.-). Catalysed by 3-hydroxyacyl-[acyl-carrier-protein] dehydratase: fabZ.
  CoA <=> Acyl-carrier protein. CoA + Apo-[acyl-carrier protein] <=> Adenosine 3',5'-bisphosphate + Acyl-carrier protein (R01625, EC 2.7.8.7). Catalysed by holo-[acyl-carrier protein] synthase: acpS (M8T91_05655).
  Pantetheine 4'-phosphate <=> Dephospho-CoA. Dephospho-CoA + H2O <=> Pantetheine 4'-phosphate + AMP (R03036, EC 3.6.1.9). Catalysed by nucleoside triphosphate diphosphatase: mazG (M8T91_08190).
  Malonyl-CoA <=> 3-Hydroxyhexadeca-4,6,8,10,12,14-hexaenoyl-[acp]. 8 Malonyl-CoA + 7 NADPH + 7 H+ + Acyl-carrier protein <=> 3-Hydroxyhexadeca-4,6,8,10,12,14-hexaenoyl-[acp] + 8 CoA + 8 CO2 + 6 H2O + 7 NADP+ (R11435). Catalysed by enediyne polyketide synthase: M8T91_09175.
  Acetoacetyl-CoA <=> Acetoacetate. ATP + Acetoacetate + CoA <=> AMP + Diphosphate + Acetoacetyl-CoA (R01357, EC 6.2.1.16). Catalysed by acetoacetyl-CoA synthetase: M8T91_06195.
  (S)-3-Hydroxybutanoyl-CoA <=> (R)-3-Hydroxybutanoyl-CoA (R03276, EC 5.1.2.3). Catalysed by 3-hydroxyacyl-CoA dehydrogenase / enoyl-CoA hydratase / 3-hydroxybutyryl-CoA epimerase / enoyl-CoA isomerase: fadB.
  Propanoyl-CoA <=> Propanoyl phosphate. Propanoyl-CoA + Orthophosphate <=> Propanoyl phosphate + CoA (R00921, EC 2.3.1.8). Catalysed by phosphate acetyltransferase: pta.
  Propanoyl-CoA <=> 2-Methylacetoacetyl-CoA. Propanoyl-CoA + Acetyl-CoA <=> CoA + 2-Methylacetoacetyl-CoA (R00927, EC 2.3.1.16). Catalysed by acetyl-CoA acyltransferase: M8T91_14110.
  Fumarate <=> L-Aspartate. L-Aspartate <=> Fumarate + Ammonia (R00490, EC 4.3.1.1). Catalysed by aspartate ammonia-lyase: aspA (M8T91_05415).
  L-Glutamate <=> L-Glutamine. L-Glutamine + H2O <=> L-Glutamate + Ammonia (R00256, EC 6.3.5.5). Catalysed by carbamoyl-phosphate synthase large subunit: carB; carbamoyl-phosphate synthase small subunit: carA.
  L-Glutamate <=> D-Glutamate (R00260, EC 5.1.1.3). Catalysed by glutamate racemase: murI (M8T91_08440).
  2-Oxoglutarate <=> L-Glutamate. 2 L-Glutamate + NADP+ <=> L-Glutamine + 2-Oxoglutarate + NADPH + H+ (R00114, EC 1.4.1.13). Catalysed by glutamate synthase (NADPH) large chain: gltB.
  L-Glutamate <=> (S)-1-Pyrroline-5-carboxylate. (S)-1-Pyrroline-5-carboxylate + NAD+ + 2 H2O <=> L-Glutamate + NADH + H+ (R00707, EC 1.2.1.88). Catalysed by RHH-type transcriptional regulator, proline utilization regulon repressor / proline dehydrogenase / delta 1-pyrroline-5-carboxylate dehydrogenase: putA.
  L-erythro-4-Hydroxyglutamate <=> L-1-Pyrroline-3-hydroxy-5-carboxylate. L-1-Pyrroline-3-hydroxy-5-carboxylate + NAD+ + 2 H2O <=> L-erythro-4-Hydroxyglutamate + NADH + H+ (R04444, EC 1.2.1.88). Catalysed by RHH-type transcriptional regulator, proline utilization regulon repressor / proline dehydrogenase / delta 1-pyrroline-5-carboxylate dehydrogenase: putA.
  L-erythro-4-Hydroxyglutamate <=> L-1-Pyrroline-3-hydroxy-5-carboxylate. L-1-Pyrroline-3-hydroxy-5-carboxylate + NADP+ + 2 H2O <=> L-erythro-4-Hydroxyglutamate + NADPH + H+ (R04445, EC 1.2.1.88). Catalysed by RHH-type transcriptional regulator, proline utilization regulon repressor / proline dehydrogenase / delta 1-pyrroline-5-carboxylate dehydrogenase: putA.
  L-erythro-4-Hydroxyglutamate <=> L-4-Hydroxyglutamate semialdehyde. L-erythro-4-Hydroxyglutamate + NADH + H+ <=> L-4-Hydroxyglutamate semialdehyde + NAD+ + H2O (R05051, EC 1.2.1.88). Catalysed by RHH-type transcriptional regulator, proline utilization regulon repressor / proline dehydrogenase / delta 1-pyrroline-5-carboxylate dehydrogenase: putA.
  L-Threonine <=> L-2-Amino-3-oxobutanoic acid. L-Threonine + NAD+ <=> L-2-Amino-3-oxobutanoic acid + NADH + H+ (R01465, EC 1.1.1.103). Catalysed by threonine 3-dehydrogenase: tdh (M8T91_09610).
  Pyruvate <=> (S)-Lactate. (S)-Lactate + 2 Ferricytochrome c <=> Pyruvate + 2 Ferrocytochrome c + 2 H+ (R00196, EC 1.1.2.3). Catalysed by L-lactate dehydrogenase (cytochrome): lldD (M8T91_13560).
  Acetate <=> Acetyl adenylate. ATP + Acetate <=> Diphosphate + Acetyl adenylate (R00316, EC 6.2.1.1). Catalysed by acetyl-CoA synthetase: acs.
  Acetyl adenylate <=> Acetyl-CoA. Acetyl adenylate + CoA <=> AMP + Acetyl-CoA (R00236, EC 6.2.1.1). Catalysed by acetyl-CoA synthetase: acs.
  Pyruvate <=> Acetyl-CoA. Pyruvate + CoA + NAD+ <=> Acetyl-CoA + CO2 + NADH + H+ (R00209, EC 1.2.1.104). Catalysed by pyruvate dehydrogenase E1 component: aceE (M8T91_03780); dihydrolipoyl dehydrogenase: lpdA; pyruvate dehydrogenase E2 component (dihydrolipoyllysine-residue acetyltransferase): aceF (M8T91_03785).
  3-Sulfino-L-alanine <=> Hypotaurine. 3-Sulfino-L-alanine <=> Hypotaurine + CO2 (R02466, EC 4.1.1.15). Catalysed by glutamate decarboxylase: M8T91_15345.
  Taurine <=> L-Cysteate. L-Cysteate <=> Taurine + CO2 (R01682, EC 4.1.1.15). Catalysed by glutamate decarboxylase: M8T91_15345.
  Phosphoenolpyruvate <=> Pyruvate. Nucleoside triphosphate + Pyruvate <=> NDP + Phosphoenolpyruvate (R02320, EC 2.7.1.40). Catalysed by pyruvate kinase: pyk.
  Oxaloacetate <=> L-Aspartate. L-Aspartate + H2O + Oxygen <=> Oxaloacetate + Ammonia + Hydrogen peroxide (R00357, EC 1.4.3.16). Catalysed by L-aspartate oxidase: nadB.
  Oxaloacetate <=> Pyruvate. Oxaloacetate + 2 Sodium cation <=> Pyruvate + CO2 + 2 Sodium cation (R12212, EC 7.2.4.2). Catalysed by oxaloacetate decarboxylase (Na+ extruding) subunit alpha: oadA (M8T91_06515).
  2-Oxoglutarate <=> Succinyl-CoA. 2-Oxoglutarate + CoA + NAD+ <=> Succinyl-CoA + CO2 + NADH + H+ (R08549, EC 1.2.1.105). Catalysed by dihydrolipoyl dehydrogenase: lpdA; 2-oxoglutarate dehydrogenase E2 component (dihydrolipoamide succinyltransferase): odhB.
  2-Methylprop-2-enoyl-CoA <=> (S)-3-Hydroxyisobutyryl-CoA. 2-Methylprop-2-enoyl-CoA + H2O <=> (S)-3-Hydroxyisobutyryl-CoA (R04224, EC 4.2.1.17). Catalysed by 3-hydroxyacyl-CoA dehydrogenase / enoyl-CoA hydratase / 3-hydroxybutyryl-CoA epimerase / enoyl-CoA isomerase: fadB.
  (S)-3-Hydroxyisobutyrate <=> (S)-Methylmalonate semialdehyde. (S)-3-Hydroxyisobutyrate + NAD+ <=> (S)-Methylmalonate semialdehyde + NADH + H+ (R05066, EC 1.1.1.31). Catalysed by 3-hydroxyisobutyrate dehydrogenase: mmsB (M8T91_01930), mmsB (M8T91_02790).
  Phenylpyruvate <=> 2-Hydroxyphenylacetate. Phenylpyruvate + Oxygen <=> 2-Hydroxyphenylacetate + CO2 (R01372, EC 1.13.11.27). Catalysed by 4-hydroxyphenylpyruvate dioxygenase: hppD.
  L-Phenylalanine <=> 2-Phenylacetamide. L-Phenylalanine + Oxygen <=> 2-Phenylacetamide + CO2 (R00698, EC 1.11.1.21). Catalysed by catalase-peroxidase: katG (M8T91_03040).
  L-Phenylalanine <=> L-Tyrosine. Tetrahydrobiopterin + L-Phenylalanine + Oxygen <=> Dihydrobiopterin + L-Tyrosine + H2O (R01795, EC 1.14.16.1). Catalysed by phenylalanine-4-hydroxylase: phhA (M8T91_09925).
  4-Hydroxyphenylacetate <=> 3,4-Dihydroxyphenylacetate. 4-Hydroxyphenylacetate + Oxygen + NADH + H+ <=> 3,4-Dihydroxyphenylacetate + NAD+ + H2O (R02698, EC 1.14.14.9). Catalysed by 4-hydroxyphenylacetate 3-hydroxylase, reductase component: M8T91_12380.
  4-Coumaryl alcohol <=> p-Hydroxyphenyl lignin (R04007, EC 1.11.1.21). Catalysed by catalase-peroxidase: katG.
  Coniferyl alcohol <=> Guaiacyl lignin (R02596, EC 1.11.1.21). Catalysed by catalase-peroxidase: katG.
  Sinapyl alcohol <=> Syringyl lignin (R03919, EC 1.11.1.21). Catalysed by catalase-peroxidase: katG.
  Itaconate <=> Itaconyl-CoA. ATP + Itaconate + CoA <=> ADP + Orthophosphate + Itaconyl-CoA (R02404, EC 6.2.1.5). Catalysed by succinyl-CoA synthetase alpha subunit: sucD; succinyl-CoA synthetase beta subunit: sucC.
  D-Fructose 6-phosphate <=> D-Fructose 1,6-bisphosphate. Diphosphate + D-Fructose 6-phosphate <=> Orthophosphate + D-Fructose 1,6-bisphosphate (R00764, EC 2.7.1.90). Catalysed by ATP-dependent phosphofructokinase / diphosphate-dependent phosphofructokinase: M8T91_12790.
  GTP <=> GMP. GTP + H2O <=> GMP + Diphosphate (R00426, EC 3.6.1.9). Catalysed by nucleoside triphosphate diphosphatase: mazG.
  GTP <=> Guanosine 3'-diphosphate 5'-triphosphate. ATP + GTP <=> AMP + Guanosine 3'-diphosphate 5'-triphosphate (R00429, EC 2.7.6.5). Catalysed by GTP pyrophosphokinase: relA (M8T91_08185); GTP diphosphokinase / guanosine-3',5'-bis(diphosphate) 3'-diphosphatase: spoT (M8T91_18075).
  Guanosine 3',5'-bis(diphosphate) <=> GDP. Guanosine 3',5'-bis(diphosphate) + H2O <=> GDP + Diphosphate (R00336, EC 3.1.7.2). Catalysed by GTP diphosphokinase / guanosine-3',5'-bis(diphosphate) 3'-diphosphatase: spoT.
  GDP <=> GTP. GTP + Pyruvate <=> GDP + Phosphoenolpyruvate (R00430, EC 2.7.1.40). Catalysed by pyruvate kinase: pyk.
  Xanthosine 5'-phosphate <=> Xanthosine. Xanthosine 5'-phosphate + H2O <=> Xanthosine + Orthophosphate (R02719, EC 3.1.3.5). Catalysed by 5'-nucleotidase / UDP-sugar diphosphatase: ushA.
  dGTP <=> dGMP. dGTP + H2O <=> dGMP + Diphosphate (R01855, EC 3.6.1.-). Catalysed by XTP/dITP diphosphohydrolase: rdgB (M8T91_17710).
  Deoxyguanosine <=> dGMP. dGMP + H2O <=> Deoxyguanosine + Orthophosphate (R01968, EC 3.1.3.5). Catalysed by 5'-nucleotidase / UDP-sugar diphosphatase: ushA.
  Tetrahydrofolate <=> 10-Formyltetrahydrofolate. 10-Formyltetrahydrofolate + H2O <=> Formate + Tetrahydrofolate (R00944, EC 3.5.1.10). Catalysed by formyltetrahydrofolate deformylase: purU (M8T91_12825).
  Tetrahydrofolate <=> 10-Formyltetrahydrofolate. L-Methionyl-tRNA + 10-Formyltetrahydrofolate <=> Tetrahydrofolate + N-Formylmethionyl-tRNA (R03940, EC 2.1.2.9). Catalysed by methionyl-tRNA formyltransferase: fmt (M8T91_00235).
  Tetrahydrofolate <=> 5,10-Methenyltetrahydrofolate. 5'-Phosphoribosylglycinamide + 5,10-Methenyltetrahydrofolate + H2O <=> 5'-Phosphoribosyl-N-formylglycinamide + Tetrahydrofolate (R04326, EC 2.1.2.2). Catalysed by phosphoribosylglycinamide formyltransferase 1: purN.
  Adenosine <=> Adenine. Adenosine + Orthophosphate <=> Adenine + alpha-D-Ribose 1-phosphate (R01561, EC 2.4.2.1). Catalysed by purine-nucleoside/S-methyl-5'-thioadenosine phosphorylase / adenosine deaminase: pgeF.
  ATP <=> AMP. ATP + H2O <=> AMP + Diphosphate (R00087, EC 3.6.1.9). Catalysed by nucleoside triphosphate diphosphatase: mazG.
  dATP <=> dADP. dATP + Pyruvate <=> dADP + Phosphoenolpyruvate (R01138, EC 2.7.1.40). Catalysed by pyruvate kinase: pyk.
  dADP <=> dAMP. ATP + dAMP <=> ADP + dADP (R01547, EC 2.7.4.3). Catalysed by adenylate kinase: adk.
  dAMP <=> Deoxyadenosine. dAMP + H2O <=> Deoxyadenosine + Orthophosphate (R02088, EC 3.1.3.5). Catalysed by 5'-nucleotidase / UDP-sugar diphosphatase: ushA.
  Cob(I)yrinate a,c diamide <=> Adenosyl cobyrinate a,c diamide. Cob(I)yrinate a,c diamide + ATP <=> Adenosyl cobyrinate a,c diamide + Triphosphate (R05220, EC 2.5.1.17). Catalysed by cob(I)alamin adenosyltransferase: cobO.
  Dimethylallyl diphosphate <=> tRNA containing 6-isopentenyladenosine. Dimethylallyl diphosphate + tRNA adenine <=> Diphosphate + tRNA containing 6-isopentenyladenosine (R01122, EC 2.5.1.75). Catalysed by tRNA dimethylallyltransferase: miaA (M8T91_00830).
  3-Methyl-2-oxobutanoic acid <=> [Dihydrolipoyllysine-residue (2-methylpropanoyl)transferase] S-(2-methylpropanoyl)dihydrolipoyllysine. 3-Methyl-2-oxobutanoic acid + Enzyme N6-(lipoyl)lysine <=> [Dihydrolipoyllysine-residue (2-methylpropanoyl)transferase] S-(2-methylpropanoyl)dihydrolipoyllysine + CO2 (R01701, EC 1.2.4.4). Catalysed by 2-oxoisovalerate dehydrogenase E1 component subunit alpha: pdhA.
  2-Oxobutanoate <=> 2-(alpha-Hydroxypropyl)thiamine diphosphate. 2-Oxobutanoate + Thiamin diphosphate <=> 2-(alpha-Hydroxypropyl)thiamine diphosphate + CO2 (R10996, EC 1.2.4.4). Catalysed by 2-oxoisovalerate dehydrogenase E1 component subunit alpha: pdhA.
  2-(alpha-Hydroxypropyl)thiamine diphosphate <=> Enzyme N6-(S-propyldihydrolipoyl)lysine. 2-(alpha-Hydroxypropyl)thiamine diphosphate + Enzyme N6-(lipoyl)lysine <=> Enzyme N6-(S-propyldihydrolipoyl)lysine + Thiamin diphosphate (R10997, EC 1.2.4.4). Catalysed by 2-oxoisovalerate dehydrogenase E1 component subunit alpha: pdhA.
  (S)-3-Methyl-2-oxopentanoic acid <=> [Dihydrolipoyllysine-residue (2-methylpropanoyl)transferase] S-(2-methylbutanoyl)dihydrolipoyllysine. (S)-3-Methyl-2-oxopentanoic acid + Enzyme N6-(lipoyl)lysine <=> [Dihydrolipoyllysine-residue (2-methylpropanoyl)transferase] S-(2-methylbutanoyl)dihydrolipoyllysine + CO2 (R04225, EC 1.2.4.4). Catalysed by 2-oxoisovalerate dehydrogenase E1 component subunit alpha: pdhA.
  D-Fructose 1-phosphate <=> Glycerone phosphate. D-Fructose 1-phosphate <=> Glycerone phosphate + D-Glyceraldehyde (R02568, EC 4.1.2.13). Catalysed by fructose-bisphosphate aldolase, class I: M8T91_12250; fructose-bisphosphate aldolase, class II: fba.
  beta-D-Glucose <=> beta-D-Glucose 6-phosphate. ATP + beta-D-Glucose <=> ADP + beta-D-Glucose 6-phosphate (R01600, EC 2.7.1.2). Catalysed by glucokinase: glk.
  CTP <=> CMP. CTP + H2O <=> CMP + Diphosphate (R00515, EC 3.6.1.9). Catalysed by nucleoside triphosphate diphosphatase: mazG.
  CMP <=> Cytidine. CMP + H2O <=> Cytidine + Orthophosphate (R00511, EC 3.1.3.5). Catalysed by 5'-nucleotidase / UDP-sugar diphosphatase: ushA.
  CDP <=> CMP. ATP + CMP <=> ADP + CDP (R00512, EC 2.7.4.25). Catalysed by CMP/dCMP kinase: cmk (M8T91_08855).
  dCTP <=> dUTP. dCTP + H2O <=> dUTP + Ammonia (R02325, EC 3.5.4.13). Catalysed by dCTP deaminase: dcd (M8T91_11845).
  dUDP <=> dUMP. ATP + dUMP <=> ADP + dUDP (R02098, EC 2.7.4.9). Catalysed by dTMP kinase: tmk.
  Chitin <=> N-Acetyl-D-glucosamine. Chitin + H2O <=> N-Acetyl-D-glucosamine + Chitin (R01206, EC 3.2.1.14). Catalysed by chitinase: M8T91_12415.

The pathway described above: Metabolic pathways - Microbulbifer spongiae
KEGG pathway mspn01100
